Pathway: Two-component system - Wolbachia endosymbiont of Chrysomya megacephala
KEGG pathway wem02020
Organism: Wolbachia endosymbiont of Chrysomya megacephala (Prokaryotes > Bacteria > Alphaproteobacteria > Wolbachia)
Projected from a reference pathway through KEGG orthologs, so not all of it need apply to this organism.
Class: Environmental Information Processing > Signal transduction

[Interactions and regulation (reference wiring, genes placed by orthology)]
CAI20_01310 [pleC] activates CAI20_05210 [pleD] by phosphorylation.
CAI20_05210 [pleD] is linked to 3',5'-Cyclic diGMP (relation type not given).

[Genes]
CAI20_03700: phosphate ABC transporter substrate-binding protein [K02040]
CAI20_02710: protease Do [K04771; EC 3.4.21.107]
CAI20_00450: heme A synthase [K02259; EC 1.17.99.9]
CAI20_04750: chromosomal replication initiation protein DnaA [K02313]
CAI20_04755: glutamine synthetase [K01915; EC 6.3.1.2]
CAI20_01310: two-component sensor histidine kinase [K07716; EC 2.7.13.3]
CAI20_05210: PleD family two-component system response regulator [K02488; EC 2.7.7.65]
CAI20_02070: ubiquinol-cytochrome c reductase iron-sulfur subunit [K00411; EC 7.1.1.8]
CAI20_01060: cytochrome b [K00412]
CAI20_01065: cytochrome c1 [K00413]
CAI20_01885: cytochrome C [K08738]
CAI20_00400: hypothetical protein [K12340]
CAI20_02035: glycosyl hydrolase [K01179; EC 3.2.1.4]
